One subsystem of 488.146 (emmamglass/reconstructor), a genome-scale metabolic model of Neisseria mucosa: 7 reactions and 12 genes.
The model file names no subsystems; reactions are grouped by the subsystem or pathway that their identifiers have in BiGG, VMH, KEGG or MetaCyc, so a group may be only a fragment of its pathway.
Identifiers like npu:Npun_R3683 are KEGG genes, often of other species, which seem to stand in for this genome's matching genes.

- Caffeoyl-CoA + S-Adenosyl-L-methionine <=> Feruloyl-CoA + S-Adenosyl-homocysteine + H+ in the cytosol. Caffeoyl-CoA O-methyltransferase (EC 2.1.1.104), encoded by npu:Npun_R3683.
- (3S)-3-Hydroxyadipyl-CoA <=> 5-Carboxy-2-pentenoyl-CoA + H2O in the cytosol. 2,3-Dehydroadipyl-Coa Hydratase (EC 4.2.1.17), encoded by dex:HWD60_13890.
- D-Phenylalanine + H2O + A <=> NH3 + Phenylpyruvate + AH2 in the cytosol. D-phenylalanine:(acceptor) oxidoreductase (deaminating) (EC 1.4.99.1), encoded by nsf:FAH66_08555.
- Phenylpyruvate + L-Glutamate <=> L-Phenylalanine + 2-Oxoglutarate in the cytosol. Phenylalanine Transaminase (EC 2.6.1.1, 2.6.1.5, 2.6.1.57), encoded by nfv:FAH67_06560 or nsf:FAH66_00670 or nmw:NMAA_0383.
- NAD + CoA + Acetaldehyde <=> NADH + Acetyl-CoA + H+ in the cytosol. Acetaldehyde Dehydrogenase (Acetylating) (EC 1.2.1.10), encoded by nfv:FAH67_08100.
- 2-Phenylacetamide + H2O + H+ <=> NH3 + PACT in the cytosol. 2-phenylacetamide amidohydrolase (EC 3.5.1.4), encoded by nfv:FAH67_07935 or lagg:B0E33_10030 or vei:Veis_0353.
- PACT + ATP + CoA => Phenylacetyl-CoA + PPi + AMP + 2 H+ in the cytosol. Phenylacetate-Coa Ligase (EC 6.2.1.30), encoded by dwd:DSCW_47150 or dov:DSCO28_35770.

Genes: dwd:DSCW_47150, dov:DSCO28_35770, nfv:FAH67_06560, nsf:FAH66_00670, nmw:NMAA_0383, npu:Npun_R3683, dex:HWD60_13890, nsf:FAH66_08555, nfv:FAH67_08100, nfv:FAH67_07935, lagg:B0E33_10030, vei:Veis_0353

Subsystem: Phenylalanine metabolism